Pathway: Amino sugar and nucleotide sugar metabolism - Alteromonas mediterranea 615
KEGG pathway amh00520
Organism: Alteromonas mediterranea 615 (Prokaryotes > Bacteria > other Gammaproteobacteria > Alteromonas)
Projected from a reference pathway through KEGG orthologs, so not all of it need apply to this organism.
Class: Metabolism > Glycan biosynthesis and metabolism

UDP-Glc biosynthesis, Glc => UDP-Glc (module M00549, complete in this genome):
Step 1: alpha-D-Glucose => alpha-D-Glucose 6-phosphate. ATP + alpha-D-Glucose <=> ADP + alpha-D-Glucose 6-phosphate (R01786, EC 2.7.1.2). Catalysed by glucokinase: I633_12575.
Step 2: alpha-D-Glucose 6-phosphate <=> D-Glucose 1-phosphate. D-Glucose 1-phosphate <=> alpha-D-Glucose 6-phosphate (R00959, EC 5.4.2.2). Catalysed by phosphoglucomutase: I633_07885.
Step 3: D-Glucose 1-phosphate <=> UDP-glucose. UTP + D-Glucose 1-phosphate <=> Diphosphate + UDP-glucose (R00289, EC 2.7.7.9). Catalysed by UTP--glucose-1-phosphate uridylyltransferase: I633_04850.

UDP-GlcA/GalA biosynthesis, UDP-Glc => UDP-GlcA => UDP-GalA (module M00999, complete in this genome):
Step 1: UDP-glucose => UDP-glucuronate. UDP-glucose + H2O + 2 NAD+ <=> UDP-glucuronate + 2 NADH + 2 H+ (R00286, EC 1.1.1.22). Catalysed by UDPglucose 6-dehydrogenase: I633_18150.
Step 2: UDP-glucuronate <=> UDP-D-galacturonate (R01385, EC 5.1.3.6). Catalysed by UDP-glucuronate 4-epimerase: I633_14475.

UDP-MurNAc biosynthesis, Fru-6P => UDP-MurNAc (module M00995, partly present):
Step 1: D-Fructose 6-phosphate => D-Glucosamine 6-phosphate. Reaction R00768. No gene is listed for this step.
Step 2: D-Glucosamine 6-phosphate <=> alpha-D-Glucosamine 1-phosphate. alpha-D-Glucosamine 1-phosphate <=> D-Glucosamine 6-phosphate (R02060, EC 5.4.2.10). Catalysed by phosphoglucosamine mutase: glmM (I633_09835).
Step 3: alpha-D-Glucosamine 1-phosphate => N-Acetyl-alpha-D-glucosamine 1-phosphate. Acetyl-CoA + alpha-D-Glucosamine 1-phosphate <=> CoA + N-Acetyl-alpha-D-glucosamine 1-phosphate (R05332, EC 2.3.1.157). Catalysed by bifunctional UDP-N-acetylglucosamine pyrophosphorylase / glucosamine-1-phosphate N-acetyltransferase: I633_20090.
Step 4: N-Acetyl-alpha-D-glucosamine 1-phosphate => UDP-N-acetyl-alpha-D-glucosamine. UTP + N-Acetyl-alpha-D-glucosamine 1-phosphate <=> Diphosphate + UDP-N-acetyl-alpha-D-glucosamine (R00416, EC 2.7.7.23). Catalysed by bifunctional UDP-N-acetylglucosamine pyrophosphorylase / glucosamine-1-phosphate N-acetyltransferase: I633_20090.
Step 5: UDP-N-acetyl-alpha-D-glucosamine => UDP-N-acetyl-3-(1-carboxyvinyl)-D-glucosamine. Reaction R00660. No gene is listed for this step.
Step 6: UDP-N-acetyl-3-(1-carboxyvinyl)-D-glucosamine => UDP-N-acetylmuramate. UDP-N-acetylmuramate + NAD+ <=> UDP-N-acetyl-3-(1-carboxyvinyl)-D-glucosamine + NADH + H+ (R03191, EC 1.3.1.98). Catalysed by UDP-N-acetylmuramate dehydrogenase: I633_18090. Alternatively: UDP-N-acetylmuramate + NADP+ <=> UDP-N-acetyl-3-(1-carboxyvinyl)-D-glucosamine + NADPH + H+ (R03192, EC 1.3.1.98). Catalysed by UDP-N-acetylmuramate dehydrogenase: I633_18090.

GDP-Man biosynthesis, Man => GDP-Man (module M01015, partly present):
Step 1: D-Mannose => D-Mannose 6-phosphate. Reaction R01326. No gene is listed for this step.
Step 2: D-Mannose 6-phosphate <=> D-Mannose 1-phosphate (R01818, EC 5.4.2.8). Catalysed by phosphomannomutase: I633_10220.
Step 3: D-Mannose 1-phosphate <=> GDP-mannose. GTP + D-Mannose 1-phosphate <=> Diphosphate + GDP-mannose (R00885, EC 2.7.7.13). Catalysed by mannose-1-phosphate guanylyltransferase: I633_18310.

Further reactions:
- UDP-glucose <=> UDP-alpha-D-galactose (R00291, EC 5.1.3.2). Catalysed by UDP-glucose 4-epimerase: I633_04795, I633_01350.
- UDP-N-acetyl-alpha-D-glucosamine <=> UDP-N-acetyl-D-mannosamine (R00420, EC 5.1.3.14). Catalysed by UDP-N-acetylglucosamine 2-epimerase (non-hydrolysing): I633_14545.
- N-Acetyl-D-glucosamine 6-phosphate => D-Glucosamine 6-phosphate. N-Acetyl-D-glucosamine 6-phosphate + H2O <=> D-Glucosamine 6-phosphate + Acetate (R02059, EC 3.5.1.25). Catalysed by N-acetylglucosamine-6-phosphate deacetylase: I633_15325.
- N-Acetyl-D-glucosamine => N-Acetyl-D-glucosamine 6-phosphate. Protein N(pi)-phospho-L-histidine + N-Acetyl-D-glucosamine <=> Protein histidine + N-Acetyl-D-glucosamine 6-phosphate (R05199, EC 2.7.1.193). Catalysed by sugar PTS system EIIA component: I633_07965.
- D-Glucosamine => D-Glucosamine 6-phosphate. ATP + D-Glucosamine <=> ADP + D-Glucosamine 6-phosphate (R01961, EC 2.7.1.8). Catalysed by glucosamine kinase: I633_15330.
- Chitobiose => N-Acetyl-D-glucosamine. Chitobiose + H2O <=> 2 N-Acetyl-D-glucosamine (R00022, EC 3.2.1.52). Catalysed by beta-N-acetylhexosaminidase: I633_08505.
- N-Acetylmuramic acid 6-phosphate <=> N-Acetyl-D-glucosamine 6-phosphate. (R)-Lactate + N-Acetyl-D-glucosamine 6-phosphate <=> N-Acetylmuramic acid 6-phosphate + H2O (R08555, EC 4.2.1.126). Catalysed by N-acetylmuramic acid 6-phosphate etherase: I633_02730.
- N-Acetylmuramate => N-Acetylmuramic acid 6-phosphate. N-Acetylmuramate + Protein N(pi)-phospho-L-histidine <=> N-Acetylmuramic acid 6-phosphate + Protein histidine (R08559, EC 2.7.1.192). Catalysed by sugar PTS system EIIA component: I633_07965.
- alpha-D-Glucose 6-phosphate <=> beta-D-Fructose 6-phosphate (R02740, EC 5.3.1.9). Catalysed by glucose-6-phosphate isomerase: pgi (I633_15905).
- alpha-D-Glucose 6-phosphate <=> D-Fructose 6-phosphate (R13199, EC 5.3.1.9). Catalysed by glucose-6-phosphate isomerase: pgi.
- D-Glucose 1-phosphate <=> ADP-glucose. ATP + D-Glucose 1-phosphate <=> Diphosphate + ADP-glucose (R00948, EC 2.7.7.27). Catalysed by glucose-1-phosphate adenylyltransferase: glgC (I633_08635).
- 1,4-beta-D-Xylan => D-Xylose. D-Xylose + 1,4-beta-D-Xylan <=> 1,4-beta-D-Xylan + H2O (R01433, EC 3.2.1.37). Catalysed by xylan 1,4-beta-xylosidase: I633_16785.
- Arabinan => L-Arabinose. Arabinan + H2O <=> Arabinan + L-Arabinose (R01762, EC 3.2.1.55). Catalysed by alpha-L-arabinofuranosidase: I633_20840.
- GDP-L-fucose <=> GDP-4-dehydro-6-deoxy-D-mannose. GDP-L-fucose + NADP+ <=> GDP-4-dehydro-6-deoxy-D-mannose + NADPH + H+ (R05692, EC 1.1.1.271). Catalysed by GDP-L-fucose synthase: I633_18230.
- D-Fructose => D-Fructose 6-phosphate. ATP + D-Fructose <=> ADP + D-Fructose 6-phosphate (R00760, EC 2.7.1.4). Catalysed by fructokinase: I633_19275.
- D-Glucose => alpha-D-Glucose 6-phosphate. Protein N(pi)-phospho-L-histidine + D-Glucose <=> Protein histidine + alpha-D-Glucose 6-phosphate (R02738, EC 2.7.1.199). Catalysed by sugar PTS system EIIA component: I633_07965.

Other genes on the map:
- I633_14540: UDP-N-acetyl-D-mannosamine 6-dehydrogenase [K02472; EC 1.1.1.336]
- I633_05500: FlaR protein (FlaR) [K15897; EC 3.6.1.57]
- I633_05505: putative Acylneuraminate cytidylyltransferase [K15899; EC 2.7.7.81]
- I633_18260: GDP-mannose-4,6-dehydratase [K01711; EC 4.2.1.47]

Modules complete in this genome:
- UDP-Glc biosynthesis, Glc => UDP-Glc (M00549)
- UDP-GlcA/GalA biosynthesis, UDP-Glc => UDP-GlcA => UDP-GalA (M00999)
